Path2Models BMID000000141612: Reactions with no subsystem (part 3 of 4)
Organism: Sulfolobus solfataricus (strain ATCC 35092 / DSM 1617 / JCM 11322 / P2)
464 reactions and 495 genes.

reaction | equation | compartment | EC | gene rule | PMID
MNXR24505_i | H2O + a trans-docos-2-enoyl-[acp] <=> a (R)-3-hydroxybehenoyl-[acp] | intracellular | 4.2.1.- | - | -
MNXR19616_i | H(+) + NADPH + a 3-oxoacyl-[acp] <=> NADP(+) + a (3R)-3-hydroxyacyl-[acyl-carrier protein] | intracellular | 1.1.1.100 | MetaCyc_GCH2_927_MONOMER or MetaCyc_GCH2_975_MONOMER or MetaCyc_GCH2_1447_MONOMER or MetaCyc_GCH2_2060_MONOMER or MetaCyc_GCH2_2123_MONOMER or MetaCyc_GCH2_2136_MONOMER or MetaCyc_GCH2_2320_MONOMER or MetaCyc_GCH2_2340_MONOMER or MetaCyc_GCH2_2468_MONOMER or MetaCyc_GCH2_2795_MONOMER or MetaCyc_GCH2_2905_MONOMER | -
MNXR19611_i | H2O + a trans-2-enoyl-[acyl-carrier protein] <=> a (3R)-3-hydroxyacyl-[acyl-carrier protein] | intracellular | 4.2.1.59 | MetaCyc_GCH2_2340_MONOMER | -
MNXR21510_i | H(+) + a 3-oxo-pimelyl-[acp] methyl ester + NADPH <=> a 3R-hydroxypimelyl-[acp] methyl ester + NADP(+) | intracellular | 1.1.1.100 | - | -
MNXR64040_i | H(+) + a cis,cis-delta7,19-3-oxo-C38:2-[acp] + NADPH <=> a cis,cis-delta7,19-3-hydroxyC38:2-[acp] + NADP(+) | intracellular | 1.1.1.100 | MetaCyc_GCH2_927_MONOMER or MetaCyc_GCH2_975_MONOMER or MetaCyc_GCH2_1447_MONOMER or MetaCyc_GCH2_2060_MONOMER or MetaCyc_GCH2_2123_MONOMER or MetaCyc_GCH2_2136_MONOMER or MetaCyc_GCH2_2320_MONOMER or MetaCyc_GCH2_2468_MONOMER or MetaCyc_GCH2_2795_MONOMER or MetaCyc_GCH2_2905_MONOMER | -
MNXR64074_i | H(+) + a cis,cis-delta21,39-3-oxo-C58:2-[acp] + NADPH <=> a cis,cis-delta21,39-3-hydroxyC58:2-[acp] + NADP(+) | intracellular | 1.1.1.100 | MetaCyc_GCH2_927_MONOMER or MetaCyc_GCH2_975_MONOMER or MetaCyc_GCH2_1447_MONOMER or MetaCyc_GCH2_2060_MONOMER or MetaCyc_GCH2_2123_MONOMER or MetaCyc_GCH2_2136_MONOMER or MetaCyc_GCH2_2320_MONOMER or MetaCyc_GCH2_2468_MONOMER or MetaCyc_GCH2_2795_MONOMER or MetaCyc_GCH2_2905_MONOMER | -
MNXR64085_i | H(+) + a cis,cis-delta11,29-3-oxo-C48:2-[acp] + NADPH <=> a cis,cis-delta11,29-3-hydroxy C48:2-[acp] + NADP(+) | intracellular | 1.1.1.100 | MetaCyc_GCH2_927_MONOMER or MetaCyc_GCH2_975_MONOMER or MetaCyc_GCH2_1447_MONOMER or MetaCyc_GCH2_2060_MONOMER or MetaCyc_GCH2_2123_MONOMER or MetaCyc_GCH2_2136_MONOMER or MetaCyc_GCH2_2320_MONOMER or MetaCyc_GCH2_2468_MONOMER or MetaCyc_GCH2_2795_MONOMER or MetaCyc_GCH2_2905_MONOMER | -
MNXR64091_i | H(+) + a cis,cis-delta19,31-3-oxo-C50:2-[acp] + NADPH <=> a cis,cis-delta19,31-3-hydroxyC50:2-[acp] + NADP(+) | intracellular | 1.1.1.100 | MetaCyc_GCH2_927_MONOMER or MetaCyc_GCH2_975_MONOMER or MetaCyc_GCH2_1447_MONOMER or MetaCyc_GCH2_2060_MONOMER or MetaCyc_GCH2_2123_MONOMER or MetaCyc_GCH2_2136_MONOMER or MetaCyc_GCH2_2320_MONOMER or MetaCyc_GCH2_2468_MONOMER or MetaCyc_GCH2_2795_MONOMER or MetaCyc_GCH2_2905_MONOMER | -
MNXR20965_i | H(+) + a 3-oxo-cis-Δ7-tetradecenoyl-[acp] + NADPH <=> a 3R-hydroxy cis Δ7-tetradecenoyl-[acp] + NADP(+) | intracellular | 1.1.1.100 | MetaCyc_GCH2_927_MONOMER or MetaCyc_GCH2_975_MONOMER or MetaCyc_GCH2_1447_MONOMER or MetaCyc_GCH2_2060_MONOMER or MetaCyc_GCH2_2123_MONOMER or MetaCyc_GCH2_2136_MONOMER or MetaCyc_GCH2_2320_MONOMER or MetaCyc_GCH2_2468_MONOMER or MetaCyc_GCH2_2795_MONOMER or MetaCyc_GCH2_2905_MONOMER | -
MNXR23892_i | H(+) + a 3-oxo-cis-vaccenoyl-[acp] + NADPH <=> a (R)-3-hydroxy-cis-vaccenoyl-[acp] + NADP(+) | intracellular | 1.1.1.100 | - | -
MNXR23893_i | a (R)-3-hydroxy-cis-vaccenoyl-[acp] <=> a cis-vaccen-2-enoyl-[acp] + H2O | intracellular | 4.2.1.59 | - | -
MNXR64031_i | H(+) + a cis,cis-delta13,25-3-oxo-C44:2-[acp] + NADPH <=> a cis,cis-delta13,25-3-hydroxyC44:2-[acp] + NADP(+) | intracellular | 1.1.1.100 | MetaCyc_GCH2_927_MONOMER or MetaCyc_GCH2_975_MONOMER or MetaCyc_GCH2_1447_MONOMER or MetaCyc_GCH2_2060_MONOMER or MetaCyc_GCH2_2123_MONOMER or MetaCyc_GCH2_2136_MONOMER or MetaCyc_GCH2_2320_MONOMER or MetaCyc_GCH2_2468_MONOMER or MetaCyc_GCH2_2795_MONOMER or MetaCyc_GCH2_2905_MONOMER | -
MNXR64012_i | H(+) + a cis-delta19-3-oxo-C38:1-[acp] + NADPH <=> a cis-delta19-3-hydroxyC38:1-[acp] + NADP(+) | intracellular | 1.1.1.100 | - | -
MNXR64043_i | H(+) + a cis-delta21-3-oxo-C40:1-[acp] + NADPH <=> a cis-delta21-3-hydroxyC40:1-[acp] + NADP(+) | intracellular | 1.1.1.100 | - | -
MNXR64021_i | H(+) + a cis-delta11-3-oxo-C30:1-[acp] + NADPH <=> a cis-delta11-3-hydroxyC30:1-[acp] + NADP(+) | intracellular | 1.1.1.100 | - | -
MNXR64035_i | H(+) + a cis-delta9-3-oxo-C28:1-[acp] + NADPH <=> a cis-delta9-3-hydroxyC28:1-[acp] + NADP(+) | intracellular | 1.1.1.100 | - | -
MNXR64079_i | H(+) + a cis,cis-delta17,29-3-oxo-C48:2-[acp] + NADPH <=> a cis,cis-delta17,29-3-hydroxyC48:2-[acp] + NADP(+) | intracellular | 1.1.1.100 | MetaCyc_GCH2_927_MONOMER or MetaCyc_GCH2_975_MONOMER or MetaCyc_GCH2_1447_MONOMER or MetaCyc_GCH2_2060_MONOMER or MetaCyc_GCH2_2123_MONOMER or MetaCyc_GCH2_2136_MONOMER or MetaCyc_GCH2_2320_MONOMER or MetaCyc_GCH2_2468_MONOMER or MetaCyc_GCH2_2795_MONOMER or MetaCyc_GCH2_2905_MONOMER | -
MNXR21506_i | H(+) + a 3-oxo-glutaryl-[acp] methyl ester + NADPH <=> a 3R-hydroxyglutaryl-[acp] methyl ester + NADP(+) | intracellular | 1.1.1.100 | - | -
MNXR23888_i | H(+) + a 3-oxo-petroslinoyl-[acp] + NADPH <=> a (R)-3-hydroxypetroselinoyl-[acp] + NADP(+) | intracellular | 1.1.1.100 | - | -
MNXR23889_i | a petrosel-2-enoyl-[acp] + H2O <=> a (R)-3-hydroxypetroselinoyl-[acp] | intracellular | 4.2.1.- | - | -
MNXR64039_i | H(+) + a cis-delta13-3-oxo-C32:1-[acp] + NADPH <=> a cis-delta13-3-hydroxyC32:1-[acp] + NADP(+) | intracellular | 1.1.1.100 | - | -
MNXR64051_i | H(+) + a cis-delta15-3-oxo-C34:1-[acp] + NADPH <=> a cis-delta15-3-hydroxyC34:1-[acp] + NADP(+) | intracellular | 1.1.1.100 | - | -
MNXR64059_i | H(+) + a cis,cis-delta19,37-3-oxo-C56:2-[acp] + NADPH <=> a cis,cis-delta19,37-3-hydroxy-C56:2-[acp] + NADP(+) | intracellular | 1.1.1.100 | MetaCyc_GCH2_927_MONOMER or MetaCyc_GCH2_975_MONOMER or MetaCyc_GCH2_1447_MONOMER or MetaCyc_GCH2_2060_MONOMER or MetaCyc_GCH2_2123_MONOMER or MetaCyc_GCH2_2136_MONOMER or MetaCyc_GCH2_2320_MONOMER or MetaCyc_GCH2_2468_MONOMER or MetaCyc_GCH2_2795_MONOMER or MetaCyc_GCH2_2905_MONOMER | -
MNXR64065_i | H(+) + a cis,cis-delta15,27-3-oxo-C46:2-[acp] + NADPH <=> a cis,cis-delta15,27-3-hydroxyC46:2-[acp] + NADP(+) | intracellular | 1.1.1.100 | MetaCyc_GCH2_927_MONOMER or MetaCyc_GCH2_975_MONOMER or MetaCyc_GCH2_1447_MONOMER or MetaCyc_GCH2_2060_MONOMER or MetaCyc_GCH2_2123_MONOMER or MetaCyc_GCH2_2136_MONOMER or MetaCyc_GCH2_2320_MONOMER or MetaCyc_GCH2_2468_MONOMER or MetaCyc_GCH2_2795_MONOMER or MetaCyc_GCH2_2905_MONOMER | -
MNXR64073_i | H(+) + a cis,cis-delta9,27-3-oxo-C46:2-[acp] + NADPH <=> a cis,cis-delta9,27-3-hydroxyC46:2-[acp] + NADP(+) | intracellular | 1.1.1.100 | MetaCyc_GCH2_927_MONOMER or MetaCyc_GCH2_975_MONOMER or MetaCyc_GCH2_1447_MONOMER or MetaCyc_GCH2_2060_MONOMER or MetaCyc_GCH2_2123_MONOMER or MetaCyc_GCH2_2136_MONOMER or MetaCyc_GCH2_2320_MONOMER or MetaCyc_GCH2_2468_MONOMER or MetaCyc_GCH2_2795_MONOMER or MetaCyc_GCH2_2905_MONOMER | -
MNXR64052_i | H(+) + a cis-delta7-3-oxo-C26:1-[acp] + NADPH <=> a cis-delta7-3-hydroxyC26:1-[acp] + NADP(+) | intracellular | 1.1.1.100 | - | -
MNXR23878_i | H(+) + NADPH + a 3-oxo-myristoyl-[acp] <=> NADP(+) + an (3R)-3-hydroxymyristoyl-[acp] | intracellular | 1.1.1.100 | - | -
MNXR23879_i | H2O + a trans tetradec-2-enoyl-[acp] <=> an (3R)-3-hydroxymyristoyl-[acp] | intracellular | 4.2.1.59 | MetaCyc_GCH2_2340_MONOMER | -
MNXR24130_i | H(+) + a 3-oxo-cis-Δ5-dodecenoyl-[acp] + NADPH <=> a 3R-hydroxy cis Δ5-dodecenoyl-[acp] + NADP(+) | intracellular | 1.1.1.100 | MetaCyc_GCH2_927_MONOMER or MetaCyc_GCH2_975_MONOMER or MetaCyc_GCH2_1447_MONOMER or MetaCyc_GCH2_2060_MONOMER or MetaCyc_GCH2_2123_MONOMER or MetaCyc_GCH2_2136_MONOMER or MetaCyc_GCH2_2320_MONOMER or MetaCyc_GCH2_2468_MONOMER or MetaCyc_GCH2_2795_MONOMER or MetaCyc_GCH2_2905_MONOMER | -
MNXR64011_i | H(+) + a cis,cis-delta13,31-3-oxo-C50:2-[acp] + NADPH <=> a cis,cis-delta13,31-3-hydroxy C50:2-[acp] + NADP(+) | intracellular | 1.1.1.100 | MetaCyc_GCH2_927_MONOMER or MetaCyc_GCH2_975_MONOMER or MetaCyc_GCH2_1447_MONOMER or MetaCyc_GCH2_2060_MONOMER or MetaCyc_GCH2_2123_MONOMER or MetaCyc_GCH2_2136_MONOMER or MetaCyc_GCH2_2320_MONOMER or MetaCyc_GCH2_2468_MONOMER or MetaCyc_GCH2_2795_MONOMER or MetaCyc_GCH2_2905_MONOMER | -
MNXR23868_i | H(+) + NADPH + a 3-oxo-octanoyl-[acp] <=> a (R)-3-hydroxyoctanoyl-[acp] + NADP(+) | intracellular | 1.1.1.100 | - | -
MNXR20007_i | H2O + a trans oct-2-enoyl-[acp] <=> a (R)-3-hydroxyoctanoyl-[acp] | intracellular | 4.2.1.59 | - | -
MNXR64037_i | H(+) + a cis,cis-delta9,21-3-oxo-C40:2-[acp] + NADPH <=> a cis,cis-delta9,21-3-hydroxyC40:2-[acp] + NADP(+) | intracellular | 1.1.1.100 | MetaCyc_GCH2_927_MONOMER or MetaCyc_GCH2_975_MONOMER or MetaCyc_GCH2_1447_MONOMER or MetaCyc_GCH2_2060_MONOMER or MetaCyc_GCH2_2123_MONOMER or MetaCyc_GCH2_2136_MONOMER or MetaCyc_GCH2_2320_MONOMER or MetaCyc_GCH2_2468_MONOMER or MetaCyc_GCH2_2795_MONOMER or MetaCyc_GCH2_2905_MONOMER | -
MNXR23871_i | H(+) + NADPH + a 3-oxo-decanoyl-[acp] <=> NADP(+) + an (R)-3-hydroxydecanoyl-[acp] | intracellular | 1.1.1.100 | - | -
MNXR20342_i | H2O + a trans-Δ2-decenoyl-[acp] <=> an (R)-3-hydroxydecanoyl-[acp] | intracellular | 4.2.1.59 | MetaCyc_GCH2_2340_MONOMER | -
MNXR64025_i | H(+) + a cis,cis-delta17,35-3-oxo-C54:2-[acp] + NADPH <=> a cis,cis-delta17,35-3-hydroxyC54:2-[acp] + NADP(+) | intracellular | 1.1.1.100 | MetaCyc_GCH2_927_MONOMER or MetaCyc_GCH2_975_MONOMER or MetaCyc_GCH2_1447_MONOMER or MetaCyc_GCH2_2060_MONOMER or MetaCyc_GCH2_2123_MONOMER or MetaCyc_GCH2_2136_MONOMER or MetaCyc_GCH2_2320_MONOMER or MetaCyc_GCH2_2468_MONOMER or MetaCyc_GCH2_2795_MONOMER or MetaCyc_GCH2_2905_MONOMER | -
MNXR64058_i | H(+) + a cis,cis-delta5,17-3-oxo-C36:2-[acp] + NADPH <=> a cis,cis-delta5,17-3-hydroxyC36:2[acp] + NADP(+) | intracellular | 1.1.1.100 | MetaCyc_GCH2_927_MONOMER or MetaCyc_GCH2_975_MONOMER or MetaCyc_GCH2_1447_MONOMER or MetaCyc_GCH2_2060_MONOMER or MetaCyc_GCH2_2123_MONOMER or MetaCyc_GCH2_2136_MONOMER or MetaCyc_GCH2_2320_MONOMER or MetaCyc_GCH2_2468_MONOMER or MetaCyc_GCH2_2795_MONOMER or MetaCyc_GCH2_2905_MONOMER | -
MNXR23874_i | H(+) + NADPH + a 3-oxo-dodecanoyl-[acp] <=> a (R)-3-hydroxydodecanoyl-[acp] + NADP(+) | intracellular | 1.1.1.100 | - | -
MNXR23875_i | H2O + a trans dodec-2-enoyl-[acp] <=> a (R)-3-hydroxydodecanoyl-[acp] | intracellular | 4.2.1.59 | - | -
MNXR64075_i | H(+) + a cis,cis-delta11,23-3-oxo-C42:2-[acp] + NADPH <=> a cis,cis-delta11,23-3-hydroxyC42:2-[acp] + NADP(+) | intracellular | 1.1.1.100 | MetaCyc_GCH2_927_MONOMER or MetaCyc_GCH2_975_MONOMER or MetaCyc_GCH2_1447_MONOMER or MetaCyc_GCH2_2060_MONOMER or MetaCyc_GCH2_2123_MONOMER or MetaCyc_GCH2_2136_MONOMER or MetaCyc_GCH2_2320_MONOMER or MetaCyc_GCH2_2468_MONOMER or MetaCyc_GCH2_2795_MONOMER or MetaCyc_GCH2_2905_MONOMER | -
RXN3O-5293 | a stearoyl-[acp] + NADP(+) <=> a trans-octadec-2-enoyl-[acp] + NADPH + H(+) | intracellular | - | MetaCyc_GCH2_2340_MONOMER | -
MNXR23883_i | H(+) + NADPH + a trans hexadecenoyl-[acp] <=> a palmitoyl-[acp] + NADP(+) | intracellular | 1.3.1.39 | MetaCyc_GCH2_2340_MONOMER | -
RXN3O-1803 | a palmitoyl-[acp] + a malonyl-[acp] <=> a 3-oxo-stearoyl-[acp] + CO(2) + holo-[acyl-carrier protein] | intracellular | - | MetaCyc_GCH2_2340_MONOMER | -
MNXR37883_i | CO(2) + a 3-oxo-dodecanoyl-[acp] + holo-[acyl-carrier protein] <=> a decanoyl-[acp] + a malonyl-[acp] | intracellular | 2.3.1.41 | - | -
MNXR63795_i | H(+) + a decanoyl-[acp] + malonyl-CoA <=> CoA + CO(2) + a 3-oxo-dodecanoyl-[acp] | intracellular | 2.3.1.41 | MetaCyc_GCH2_2340_MONOMER | -
MNXR37882_i | CO(2) + a 3-oxo-decanoyl-[acp] + holo-[acyl-carrier protein] <=> an octanoyl-[acp] + a malonyl-[acp] | intracellular | 2.3.1.41 | - | -
MNXR23869_i | H(+) + NADPH + a trans oct-2-enoyl-[acp] <=> NADP(+) + an octanoyl-[acp] | intracellular | 1.3.1.39 | - | -
MNXR63794_i | H(+) + an octanoyl-[acp] + malonyl-CoA <=> CoA + CO(2) + a 3-oxo-decanoyl-[acp] | intracellular | 2.3.1.41 | MetaCyc_GCH2_2340_MONOMER | -
MNXR37881_i | CO(2) + a 3-oxo-octanoyl-[acp] + holo-[acyl-carrier protein] <=> a malonyl-[acp] + a hexanoyl-[acp] | intracellular | 2.3.1.41 | - | -
MNXR37884_i | CO(2) + a 3-oxo-myristoyl-[acp] + holo-[acyl-carrier protein] <=> a dodecanoyl-[acp] + a malonyl-[acp] | intracellular | 2.3.1.41 | MetaCyc_GCH2_2340_MONOMER | -
MNXR36837_i | CO(2) + a 3-oxoacyl-[acp] + holo-[acyl-carrier protein] <=> a 2,3,4-saturated fatty acyl-[acp] + a malonyl-[acp] | intracellular | 2.3.1.41 | MetaCyc_GCH2_2340_MONOMER | -
MNXR20331_i | H(+) + a trans-2-enoyl-[acyl-carrier protein] + NADPH <=> NADP(+) + a 2,3,4-saturated fatty acyl-[acp] | intracellular | 1.3.1.10 | MetaCyc_GCH2_2340_MONOMER | -
MNXR23876_i | H(+) + NADPH + a trans dodec-2-enoyl-[acp] <=> NADP(+) + a dodecanoyl-[acp] | intracellular | 1.3.1.39 | - | -
MNXR63796_i | H(+) + a dodecanoyl-[acp] + malonyl-CoA <=> CoA + CO(2) + a 3-oxo-myristoyl-[acp] | intracellular | 2.3.1.41 | MetaCyc_GCH2_2340_MONOMER | -
MNXR20389_i | glycine + a [glycine-cleavage complex H protein] N6-lipoyl-L-lysine <=> a [glycine-cleavage complex H protein] N6-aminomethyldihydrolipoyl-L-lysine + CO(2) | intracellular | 1.4.4.2 | MetaCyc_GCH2_874_MONOMER or MetaCyc_GCH2_875_MONOMER | -
MNXR20390_i | a [glycine-cleavage complex H protein] N6-aminomethyldihydrolipoyl-L-lysine + (6S)-5,6,7,8-tetrahydrofolate <=> a [glycine-cleavage complex H protein] N6-dihydrolipoyl-L-lysine + NH4(+) + (6R)-5,10-methylenetetrahydrofolate | intracellular | 2.1.2.10 | MetaCyc_GCH2_876_MONOMER | -
MNXR23378_i | H(+) + NADH(2-) + a [glycine-cleavage complex H protein] N6-lipoyl-L-lysine <=> a [glycine-cleavage complex H protein] N6-dihydrolipoyl-L-lysine + NAD(+) | intracellular | 1.8.1.4 | - | -
MNXR22092_i | H(+) + a reduced 2[4Fe-4s] ferredoxin + NAD(+) <=> NADH(2-) + an oxidized 2[4Fe-4s] ferredoxin | intracellular | 1.18.1.3 | MetaCyc_GCH2_1157_MONOMER | -
MNXR20352_i | H(+) + 2 a reduced [2Fe-2S] ferredoxin + NAD(+) <=> NADH(2-) + 2 an oxidized [2Fe-2S] ferredoxin | intracellular | 1.18.1.3 | MetaCyc_GCH2_1157_MONOMER | -
hydrogen:NAD+, ferredoxin oxidoreductase | 5 H(+) + NADH(2-) + 2 reduced ferredoxin <=> 2 oxidized ferredoxin + NAD(+) + 2 H2 | intracellular | 1.12.1.4 | MetaCyc_GCH2_863_MONOMER | -
hydrogen:ferredoxin oxidoreductase | 2 H(+) + reduced ferredoxin <=> oxidized ferredoxin + H2 | intracellular | 1.12.7.2, 1.12.99.- | MetaCyc_GCH2_863_MONOMER | -
MNXR22918_i | H(+) + NADH(2-) + an [apo BCAA dehydrogenase E2 protein] N6-lipoyl-L-lysine <=> an [apo BCAA dehydrogenase E2 protein] N6-dihydrolipoyl-L-lysine + NAD(+) | intracellular | 1.8.1.4 | MetaCyc_GCH2_1063_MONOMER or MetaCyc_GCH2_1432_MONOMER or MetaCyc_GCH2_1463_MONOMER or MetaCyc_GCH2_2374_MONOMER | -
MNXR22917_i | H(+) + NADH(2-) + a [2-oxoglutarate dehydrogenase E2 protein] N6-lipoyl-L-lysine <=> a [2-oxoglutarate dehydrogenase E2 protein] N6-dihydrolipoyl-L-lysine + NAD(+) | intracellular | 1.8.1.4 | MetaCyc_GCH2_1063_MONOMER or MetaCyc_GCH2_1432_MONOMER or MetaCyc_GCH2_1463_MONOMER or MetaCyc_GCH2_2374_MONOMER | -
MNXR61473_i | H(+) + NADH(2-) + a [lipoyl-carrier protein] N6-lipoyl-L-lysine <=> a [lipoyl-carrier protein] N6-dihydrolipoyl-L-lysine + NAD(+) | intracellular | 1.8.1.4 | MetaCyc_GCH2_1063_MONOMER or MetaCyc_GCH2_1432_MONOMER or MetaCyc_GCH2_1463_MONOMER or MetaCyc_GCH2_2374_MONOMER | -
R09093 | (6R)-5,10-methylenetetrahydrofolate + H2O <=> formaldehyde + (6S)-5,6,7,8-tetrahydrofolate | intracellular | - | - | -
MNXR63792_i | H(+) + a butyryl-[acp] + malonyl-CoA <=> CoA + CO(2) + a 3-oxo-hexanoyl-[acp] | intracellular | 2.3.1.41 | MetaCyc_GCH2_2340_MONOMER | -
MNXR47463_i | CO(2) + an acetoacetyl-[acp] + holo-[acyl-carrier protein] <=> acetyl-[acyl-carrier protein] + a malonyl-[acp] | intracellular | 2.3.1.41 | MetaCyc_GCH2_2340_MONOMER | -
MNXR62017_i | H(+) + holo-[acyl-carrier protein] + malonyl-CoA <=> CoA + a malonyl-[acp] | intracellular | 2.3.1.39 | MetaCyc_GCH2_2340_MONOMER | -
MNXR63793_i | H(+) + a hexanoyl-[acp] + malonyl-CoA <=> CoA + CO(2) + a 3-oxo-octanoyl-[acp] | intracellular | 2.3.1.41 | MetaCyc_GCH2_2340_MONOMER | -
MNXR23866_i | H(+) + NADPH + a trans hex-2-enoyl-[acp] <=> NADP(+) + a hexanoyl-[acp] | intracellular | 1.3.1.39 | - | -
MNXR23872_i | H(+) + NADPH + a trans-Δ2-decenoyl-[acp] <=> NADP(+) + a decanoyl-[acp] | intracellular | 1.3.1.39 | - | -
MNXR23862_i | H(+) + NADPH + a crotonyl-[acp] <=> NADP(+) + a butyryl-[acp] | intracellular | 1.3.1.39 | MetaCyc_GCH2_2340_MONOMER | -
RXN3O-5304 | a stearoyl-[acp] + CoA <=> stearoyl-CoA(4-) + holo-[acyl-carrier protein] | intracellular | - | MetaCyc_GCH2_2340_MONOMER | -
MNXR21314_i | H(+) + 2-hydroxy-6-oxohepta-2,4-dienoate <=> 3-methylcatechol + dioxygen | intracellular | 1.13.11.2 | MetaCyc_GCH2_1155_MONOMER or MetaCyc_GCH2_1924_MONOMER | -
MNXR63548_i | H(+) + H2O + (3,4-dihydroxyphenyl)acetate + FAD <=> H(+) + FADH2 + dioxygen + 4-hydroxyphenylacetate | intracellular | 1.14.14.9 | MetaCyc_GCH2_1923_MONOMER | -
superoxide:superoxide oxidoreductase | 2 H(+) + 2 superoxide <=> hydrogen peroxide + dioxygen | intracellular | 1.15.1.1 | MetaCyc_GCH2_304_MONOMER | -
2-Acetolactate pyruvate-lyase (carboxylating) | pyruvate + 2-Hydroxyethyl-ThPP <=> H(+) + 2-acetyllactate + Thiamine diphosphate | intracellular | 2.2.1.6 | SSO_RS02930 | -
MNXR55516_i | Ubiquinone-8 + sn-glycerol 3-phosphate(2-) <=> ubiquinol-8 + glycerone phosphate | intracellular | 1.1.5.3, 1.1.99.5 | MetaCyc_GCH2_2342_MONOMER or MetaCyc_GCH2_2450_MONOMER | -
MNXR49865_i | glycerone phosphate + an electron-transfer-related quinol <=> an electron-transfer-related quinone + sn-glycerol 3-phosphate(2-) | intracellular | 1.1.5.3 | MetaCyc_GCH2_2342_MONOMER or MetaCyc_GCH2_2450_MONOMER | -
O3-Acetyl-L-serine acetate-lyase (adding hydrogen sulfide) | 2 H(+) + acetate + L-selenocysteine zwitterion <=> H(+) + O-acetyl-L-serine zwitterion + hydrogen selenide | intracellular | 2.5.1.47 | MetaCyc_GCH2_343_MONOMER | -
MNXR62050_i | H2O + 2 ferricytochrome c + dinitrogen oxide <=> 2 H(+) + 2 a reduced c-type cytochrome + 2 nitric oxide | intracellular | 1.7.2.5 | MetaCyc_GCH2_1469_MONOMER or MetaCyc_GCH2_1471_MONOMER | -
MNXR63083_i | 3 H(+) + a reduced c-type cytochrome + nitric oxide <=> ferricytochrome c + hydroxylamine | intracellular | 1.7.2.- | - | -
MNXR62554_i | H2O + 2 ferricytochrome c + dinitrogen <=> 2 H(+) + 2 a reduced c-type cytochrome + dinitrogen oxide | intracellular | 1.7.2.4 | - | -
MNXR62051_i | H2O + nitric oxide + ferricytochrome c <=> 2 H(+) + nitrite + a reduced c-type cytochrome | intracellular | 1.7.2.1 | - | -
MNXR22275_i | H2O + 2 an oxidized pseudoazurin + dinitrogen oxide <=> 2 H(+) + a reduced pseudoazurin + 2 nitric oxide | intracellular | 1.7.9.- | MetaCyc_GCH2_1469_MONOMER or MetaCyc_GCH2_1471_MONOMER | -
MNXR22557_i | pyruvate + hydroxylamine <=> H2O + pyruvate oxime | intracellular | - | - | -
RXN66-480 | phytenate: C20H37O2 + ATP + CoA <=> phytenoyl-CoA: C41H68N7O17P3S + AMP + diphosphate(3-) | intracellular | - | MetaCyc_GCH2_352_MONOMER or MetaCyc_GCH2_2853_MONOMER | -
MNXR64146_i | diphosphate(3-) + AMP + a (R)-2-hydroxy straight chain 2,3,4-saturated fatty acyl CoA <=> CoA + ATP + a (R)-2-hydroxy straight chain 2,3,4-saturated fatty acid | intracellular | 6.2.1.- | - | -
Deoxynucleoside triphosphate:DNA deoxynucleotidyltransferase | 2'-deoxyribonucleoside triphosphate + DNA <=> diphosphate(3-) + DNA | intracellular | 2.7.7.31, 2.7.7.49, 2.7.7.7 | MetaCyc_GCH2_78_MONOMER or MetaCyc_GCH2_531_MONOMER or MetaCyc_GCH2_1371_MONOMER or MetaCyc_GCH2_1372_MONOMER or MetaCyc_GCH2_2274_MONOMER | -
MNXR61655_i | H2O + a RNA-DNA hybrid <=> DNA + a nucleoside monophosphate | intracellular | 3.1.26.4 | MetaCyc_GCH2_2218_MONOMER | -
MNXR36846_i | DNA <=> DNA + a nucleoside monophosphate | intracellular | 3.1.11.2 | MetaCyc_GCH2_2137_MONOMER | -
MNXR20777_i | diphosphate(3-) + Cyclic-Phosphate-Terminated-RNAs + AMP <=> 3-Prime-Phosphate-Terminated-RNAs + ATP | intracellular | 6.5.1.4 | MetaCyc_GCH2_2272_MONOMER | -
diphosphate phosphohydrolase | H(+) + 2 phosphate <=> diphosphate(3-) + H2O | intracellular | 3.6.1.1 | MetaCyc_GCH2_2224_MONOMER | -
MNXR14612_i | diphosphate(3-) + RNA <=> RNA + ribonucleoside triphosphate | intracellular | 2.7.7.48, 2.7.7.6 | MetaCyc_GCH2_66_MONOMER or MetaCyc_GCH2_70_MONOMER or MetaCyc_GCH2_212_MONOMER or MetaCyc_GCH2_213_MONOMER or MetaCyc_GCH2_214_MONOMER or MetaCyc_GCH2_215_MONOMER or MetaCyc_GCH2_216_MONOMER or MetaCyc_GCH2_265_MONOMER or MetaCyc_GCH2_281_MONOMER or MetaCyc_GCH2_282_MONOMER or MetaCyc_GCH2_283_MONOMER or MetaCyc_GCH2_399_MONOMER or MetaCyc_GCH2_400_MONOMER or MetaCyc_GCH2_427_MONOMER or MetaCyc_GCH2_711_MONOMER or MetaCyc_GCH2_864_MONOMER or MetaCyc_GCH2_1790_MONOMER | -
MNXR17217_i | RNA + ribonucleoside diphosphate <=> RNA + phosphate | intracellular | 2.7.7.56, 2.7.7.8 | MetaCyc_GCH2_696_MONOMER | -
ATP:nucleoside-diphosphate phosphotransferase | H(+) + ATP + ribonucleoside diphosphate <=> ribonucleoside triphosphate + ADP | intracellular | 2.7.4.6 | MetaCyc_GCH2_218_MONOMER | -
MNXR55148_i | H(+) + ATP + coenzyme gamma-F420-2(4-) <=> H(+) + diphosphate(3-) + coenzyme F390 (adenosine) | intracellular | - | MetaCyc_GCH2_1488_MONOMER or MetaCyc_GCH2_2433_MONOMER or MetaCyc_GCH2_2434_MONOMER | -
MNXR55232_i | 2-Amino-4-hydroxy-6-hydroxymethyl-7,8-dihydropteridine diphosphate + 4-(β-D-ribofuranosyl)aminobenzene-5'-phosphate <=> 2 H(+) + diphosphate(3-) + 7,8-H2pterin-6-yl-methyl-4-(β-D-ribofuranosyl)aminobenzene 5'-phosphate | intracellular | - | MetaCyc_GCH2_2248_MONOMER | -
MNXR24844_i | ATP + a tRNA precursor + 2 CTP(3-) <=> 3 diphosphate(3-) + a tRNA containing a 3' CCA end | intracellular | 2.7.7.72 | MetaCyc_GCH2_984_MONOMER | -
RXN66-483 | a 2-methyl branched 2,3,4-saturated fatty acid: + CoA + ATP <=> a 2-methyl branched 2,3,4-saturated fatty acyl-CoA: + diphosphate(3-) + AMP | intracellular | - | MetaCyc_GCH2_352_MONOMER or MetaCyc_GCH2_2853_MONOMER | -
MNXR2015_i | diphosphate(3-) + AMP + linoleoyl-CoA(4-) <=> CoA + linoleate + ATP | intracellular | 6.2.1.3 | MetaCyc_GCH2_352_MONOMER or MetaCyc_GCH2_2853_MONOMER | -
MNXR64141_i | diphosphate(3-) + AMP + a 3-methyl-branched 2,3,4-saturated fatty acyl-CoA <=> CoA + ATP + a 3-methyl-branched 2,3,4-saturated fatty acid | intracellular | 6.2.1.- | MetaCyc_GCH2_352_MONOMER or MetaCyc_GCH2_2853_MONOMER | -
MNXR22341_i | diphosphate(3-) + AMP + 3-[(3aS,4S,7aS)-7a-methyl-1,5-dioxo-octahydro-1H-inden-4-yl]propanoyl-CoA <=> CoA + ATP + 9,17-dioxo-1,2,3,4,10,19-hexanorandrostan-5-oate | intracellular | 6.2.1.3 | MetaCyc_GCH2_352_MONOMER or MetaCyc_GCH2_2853_MONOMER | -
MNXR55347_i | diphosphate(3-) + AMP + α-linolenoyl-CoA <=> CoA + ATP + alpha-linolenate | intracellular | 6.2.1.3 | MetaCyc_GCH2_352_MONOMER or MetaCyc_GCH2_2853_MONOMER | -
MNXR63860_i | H(+) + MoO2-molybdopterin cofactor + GTP <=> diphosphate(3-) + Mo(VI)-molybdopterin guanine dinucleotide | intracellular | 2.7.7.77 | MetaCyc_GCH2_639_MONOMER or MetaCyc_GCH2_641_MONOMER | -
MNXR62670_i | 2 H(+) + 3-oxocholest-4-en-26-oate + CoA + ATP <=> diphosphate(3-) + AMP + 3-oxocholest-4-en-26-oyl-CoA | intracellular | 6.2.1.3 | MetaCyc_GCH2_352_MONOMER or MetaCyc_GCH2_2853_MONOMER | -
MNXR62726_i | diphosphate(3-) + AMP + eicosapentaenoyl-CoA <=> CoA + all-cis-5,8,11,14,17-icosapentaenoate + ATP | intracellular | 6.2.1.3 | MetaCyc_GCH2_352_MONOMER or MetaCyc_GCH2_2853_MONOMER | -
MNXR1994_i | caprate + CoA + ATP <=> diphosphate(3-) + AMP + decanoyl-CoA | intracellular | 6.2.1.3 | - | -
MNXR2041_i | diphosphate(3-) + AMP + octanoyl-CoA(4-) <=> CoA + ATP + octanoate | intracellular | 6.2.1.2, 6.2.1.3 | - | -
RXN66-484 | pristanate + CoA + ATP <=> pristanoyl-CoA + diphosphate(3-) + AMP | intracellular | - | - | -
MNXR55353_i | diphosphate(3-) + (Z)-15-tetracosenoyl-CoA + AMP <=> CoA + ATP + nervonate | intracellular | 6.2.1.3 | MetaCyc_GCH2_352_MONOMER or MetaCyc_GCH2_2853_MONOMER | -
MNXR63392_i | Dimethylallyl diphosphate + 3-methyl-1-(2,4,6-trihydroxyphenyl)butan-1-one <=> H(+) + 4-prenylphlorisovalerophenone + diphosphate(3-) | intracellular | 2.5.1.- | MetaCyc_GCH2_119_MONOMER | -
MNXR63391_i | diphosphate(3-) + diprenylphlorisovalerophenone <=> 4-prenylphlorisovalerophenone + Dimethylallyl diphosphate | intracellular | 2.5.1.- | MetaCyc_GCH2_119_MONOMER | -
MNXR63394_i | diphosphate(3-) + diprenylphlorisobutyrophenone <=> 4-prenylphlorisobutyrophenone + Dimethylallyl diphosphate | intracellular | 2.5.1.- | MetaCyc_GCH2_119_MONOMER | -
MNXR61937_i | diphosphate(3-) + AMP + deoxyribonucleotide <=> deoxyribonucleotide + ATP + (deoxynucleotides)(m) | intracellular | 6.5.1.1 | MetaCyc_GCH2_178_MONOMER | -
MNXR24114_i | H(+) + an apo glycine-cleavage complex H protein + lipoate + ATP <=> diphosphate(3-) + AMP + a [glycine-cleavage complex H protein] N6-lipoyl-L-lysine | intracellular | 2.7.7.63 | MetaCyc_GCH2_1008_MONOMER or MetaCyc_GCH2_1054_MONOMER or MetaCyc_GCH2_2945_MONOMER or MetaCyc_GCH2_2948_MONOMER | -
MNXR62758_i | AMP + a [glycine-cleavage complex H protein] N6-lipoyl-L-lysine <=> an apo glycine-cleavage complex H protein + lipoyl-AMP(1-) | intracellular | 2.7.7.63 | MetaCyc_GCH2_1008_MONOMER or MetaCyc_GCH2_1054_MONOMER or MetaCyc_GCH2_2945_MONOMER or MetaCyc_GCH2_2948_MONOMER | -